Tropheryma whipplei str. Twist SEED model (ModelSEED/ProjectNotebooks): De Novo Purine Biosynthesis
Organism: Tropheryma whipplei str. Twist
11 reactions and 13 genes.

1. 1-(5-Phosphoribosyl)-5-amino-4-carboxyimidazole:L-aspartate ligase, EC 6.3.2.6
   ATP + L-Aspartate + 5'-Phosphoribosyl-4-carboxy-5-aminoimidazole → ADP + Phosphate + 2 H+ + SAICAR  (cytosol)
   Genes: peg.109

2. 1-(5'-Phosphoribosyl)-5-amino-4-(N-succinocarboxamide)-imidazole, EC 4.3.2.2
   SAICAR ⇌ Fumarate + AICAR  (cytosol)
   Genes: peg.791

3. 10-Formyltetrahydrofolate:5'-phosphoribosyl-5-amino-4-, EC 2.1.2.3
   10-Formyltetrahydrofolate + AICAR ⇌ Tetrahydrofolate + FAICAR  (cytosol)
   Genes: peg.84

4. 10-Formyltetrahydrofolate:5'-phosphoribosylglycinamide, EC 2.1.2.2
   10-Formyltetrahydrofolate + GAR ⇌ H+ + Tetrahydrofolate + N-Formyl-GAR  (cytosol)
   Genes: peg.83

5. 5'-Phosphoribosylformylglycinamide:L-glutamine amido-ligase, EC 6.3.5.3
   H2O + ATP + L-Glutamine + N-Formyl-GAR → ADP + Phosphate + L-Glutamate + H+ + 5'-Phosphoribosylformylglycinamidine  (cytosol)
   Genes: peg.794 and peg.795 and peg.796

6. 2-(Formamido)-N1-(5-phosphoribosyl)acetamidine cyclo-ligase, EC 6.3.3.1
   ATP + 5'-Phosphoribosylformylglycinamidine ⇌ ADP + Phosphate + H+ + AIR  (cytosol)
   Genes: peg.724

7. IMP 1,2-hydrolase (decyclizing), EC 3.5.4.10
   H2O + IMP ⇌ FAICAR  (cytosol)
   Genes: peg.84

8. ATP:D-ribose-5-phosphate pyrophosphotransferase, EC 2.7.6.1
   ATP + ribose-5-phosphate ⇌ AMP + PRPP  (cytosol)
   Genes: peg.187

9. 5-Phosphoribosylamine:pyrophosphate phosphoribosyltransferase, EC 2.4.2.14
   H2O + L-Glutamine + PRPP → PPi + L-Glutamate + 5-Phosphoribosylamine  (cytosol)
   Genes: peg.723

10. 5-Phospho-D-ribosylamine:glycine ligase (ADP-forming), EC 6.3.4.13
   ATP + Glycine + 5-Phosphoribosylamine → ADP + Phosphate + H+ + GAR  (cytosol)
   Genes: peg.725

11. 1-(5-Phospho-D-ribosyl)-5-amino-4-imidazolecarboxylate carboxy-lyase, EC 4.1.1.21
   H+ + 5'-Phosphoribosyl-4-carboxy-5-aminoimidazole → CO2 + AIR  (cytosol)
   Genes: peg.26 and peg.27